One subsystem of model_bp3 (SystemsBioinformatics/pub-data), a genome-scale metabolic model of an organism or community that the file does not name: 8 reactions and 13 genes.

- 2 L-Glutamate + NADP+ ⇌ 2-Oxoglutarate + L-Glutamine + NADPH + H+ in the C 00001. R00114 (2L-Glutamate+NADP+<=>L-Glutamine+2-Oxoglutarate+NADPH+H+), encoded by BP3753 or BP2926 or BP3754.
- L-Glutamate + ATP + Ammonia ⇌ L-Glutamine + Orthophosphate + ADP in the C 00001. R00253 (ATP+L-Glutamate+Ammonia<=>ADP+Orthophosphate+L-Glutamine), encoded by BP1596.
- 2 L-Glutamate + 2 Oxidized ferredoxin ⇌ 2-Oxoglutarate + L-Glutamine + 2 Reduced ferredoxin + 2 H+ in the C 00001. R00021 (2L-Glutamate+2Oxidizedferredoxin<=>L-Glutamine+2-Oxoglutarate+2Reducedferredoxin+2H+), encoded by BP3521.
- L-Glutamate + NADP+ + H2O ⇌ 2-Oxoglutarate + NADPH + Ammonia + H+ in the C 00001. R00248 (L-Glutamate+NADP++H2O<=>2-Oxoglutarate+Ammonia+NADPH+H+), encoded by BP3754 or BP2926 or BP3753.
- Carbamate ⇌ CO2 + Ammonia in the C 00002. R07316 (Carbamate<=>Ammonia+CO2), no gene assigned.
- Formamide + H2O ⇌ Formate + Ammonia in the C 00001. R00524 (Formamide+H2O<=>Formate+Ammonia), encoded by BP1516.
- HCO3- + H+ ⇌ CO2 + H2O in the C 00001. R10092 (HCO3-+H+<=>CO2+H2O), encoded by BP2125 or BP0498 or BP3446 or BP1607 or BP1242 or BP3425.
- Ethylnitronate + Reduced FMN + Oxygen ⇌ Nitrite + FMN + Acetaldehyde + H2O in the C 00001. R00025 (Ethylnitronate+Oxygen+ReducedFMN<=>Acetaldehyde+Nitrite+FMN+H2O), encoded by BP3306.

Subsystem: Nitrogen metabolism